One subsystem of NT5052 (franciscozorrilla/melanie_screen_GEMs), a genome-scale metabolic model of an organism or community that the file does not name: 3 reactions and 3 genes.
The model file names no subsystems; reactions are grouped by the subsystem or pathway that their identifiers have in BiGG, VMH, KEGG or MetaCyc, so a group may be only a fragment of its pathway.

- L-2-Amino-3-oxobutanoate + Coenzyme A → Acetyl-CoA + Glycine in the cytosol. Glycine C acetyltransferase  irreversible (EC 2.3.1.37), encoded by NZ_JADNLF010000012_1_20.
- L-Allo-threonine → Acetaldehyde + Glycine in the cytosol. L-allo-Threonine Aldolase (EC 4.1.2.5), encoded by NZ_JADNLF010000003_1_139 or NZ_JADNLF010000006_1_24.
- L-Threonine → Acetaldehyde + Glycine in the cytosol. Threonine aldolase (EC 4.1.2.5), encoded by NZ_JADNLF010000003_1_139 or NZ_JADNLF010000006_1_24.

Subsystem: Glycine, serine, alanine, and threonine metabolism